Propanoate metabolism in an organism or community that the file does not name
Subsystem of Tepidimicrobiaceae_MAG_04_testmultiplegenomes (TheMEMOLab/SalmonMicrobialGenomeAtlas_SMGA), a genome-scale metabolic model of an organism or community that the file does not name. It holds 3 reactions and 3 genes.
The model file names no subsystems; reactions are grouped by the subsystem or pathway that their identifiers have in BiGG, VMH, KEGG or MetaCyc, so a group may be only a fragment of its pathway.

1. S methylmalonyl CoA carboxy lyase propanoyl CoA forming (R_rxn00672), EC 4.1.1.41, 4.1.1.94, 7.2.4.3
   H+ + mmcoa_S → CO2 + Propanoyl-CoA  (cytosol)
   Genes: Tepidimicrobiaceae_MAG_04__testmultiplegenomes.RAST.CDS.627

2. glycerone phosphate phosphate lyase methylglyoxal forming (R_rxn00748), EC 4.2.3.3
   Dihydroxyacetone phosphate → Phosphate + Methylglyoxal  (cytosol)
   Genes: Tepidimicrobiaceae_MAG_04__testmultiplegenomes.RAST.CDS.593

3. Propane 1 3 diol NAD plus 1 oxidoreductase (R_rxn01710), EC 1.1.1.1, 1.1.1.202
   H+ + Nicotinamide adenine dinucleotide - reduced + Propanal ⇌ Nicotinamide adenine dinucleotide + 1-Propanol  (cytosol)
   Genes: Tepidimicrobiaceae_MAG_04__testmultiplegenomes.RAST.CDS.1167